# De Novo Triacylglycerol Biosynthesis TG(18:0/16:0/16:1(9Z)) (SMP0152208, PW153877)

Organism: Bos taurus
Category: Metabolite Pathway / Metabolic
Propagated by homology from SMP0018292

## Description
A triglyceride (TG, triacylglycerol, TAG, or triacylglyceride) is an ester derived from glycerol and three fatty acids. Triglycerides are the main constituents of body fat in humans and other animals, as well as vegetable fat. They are also present in the blood to enable the bidirectional transference of adipose fat and blood glucose from the liver, and are a major component of human skin oils. (Wikipedia) De novo biosynthesis of triglycerides is also known as the phosphatidic acid pathway, and it is mainly associated with the liver and adipose tissue. All membrane-localized enzymes are coloured dark green in the image. First, dihydroxyacetone phosphate (or glycerone phosphate) from glycolysis is used by the cytosolic enzyme glycerol-3-phosphate dehydrogenase [NAD(+)] to synthesize sn-glycerol 3-phosphate. Second, the mitochondrial outer membrane enzyme glycerol-3-phosphate acyltransferase esterifies an acyl-group to the sn-1 position of sn-glycerol 3-phosphate to form 1-acyl-sn-glycerol 3-phosphate (lysophosphatidic acid or LPA). The next three steps are localized to the endoplasmic reticulum membrane. The enzyme 1-acyl-sn-glycerol-3-phosphate acyltransferase converts LPA into phosphatidic acid (1,2-diacyl-sn-glycerol 3-phosphate) by esterifying an acyl-group to the sn-2 position of the glycerol backbone. Next, magnesium-dependent phosphatidate phosphatase catalyzes the conversion of phosphatidic acid into diacylglycerol. Last, the enzyme diacylglycerol O-acyltransferase synthesizes triacylglycerol from diacylglycerol and a fatty acyl-CoA.

## Proteins
Glycerol-3-phosphate dehydrogenase [NAD(+)], cytoplasmic (GPD1, Q5EA88)

## Metabolites
Coenzyme A; DG(18:0/16:0/0:0); Dihydroxyacetone phosphate; Glycerol 3-phosphate; Hydrogen Ion; LysoPA(18:0/0:0); NAD; NADH; PA(18:0/16:0); Palmitoleyl-CoA; Phosphate; Stearoyl-CoA; TG(18:0/16:0/16:1(9Z)); Water

## Reactions among these elements
1. PA(18:0/16:0) + Water => DG(18:0/16:0/0:0) + Phosphate; catalysed by Phosphatidate phosphatase
2. DG(18:0/16:0/0:0) + Palmitoleyl-CoA => TG(18:0/16:0/16:1(9Z)) + Coenzyme A; catalysed by Diacylglycerol O-acyltransferase
3. Dihydroxyacetone phosphate + NADH => Glycerol 3-phosphate + NAD; catalysed by Glycerol-3-phosphate dehydrogenase [NAD(+)], cytoplasmic (GPD1)
4. Stearoyl-CoA + Glycerol 3-phosphate => Coenzyme A + LysoPA(18:0/0:0); catalysed by Glycerol-3-phosphate acyltransferase (GNPAT), glycerol-3-phosphate acyltransferase

## References
PMID 16305752, PMID 16276094, PMID 11860120, PMID 19393038, PMID 11827942, PMID 12077321